Valine, leucine and isoleucine degradation in an organism or community that the file does not name
Subsystem of SRR9206028.asm1 (Gibbons-Lab/2021_microbiome_course_data), a genome-scale metabolic model of an organism or community that the file does not name. It holds 8 reactions and 9 genes.
The model file names no subsystems; reactions are grouped by the subsystem or pathway that their identifiers have in BiGG, VMH, KEGG or MetaCyc, so a group may be only a fragment of its pathway.

1. 2 Methylprop 2 enoyl CoA  2 Methylbut 2 enoyl CoA, EC 4.2.1.17
   Trans-2-Methylbut-2-enoyl-CoA + H2O -> (S)-3-Hydroxy-2-methylbutyryl-CoA  (cytosol)
   Genes: k141_88_39

2. 3 hydroxyacyl CoA dehydrogenase  2 Methylacetoacetyl CoA, EC 1.1.1.178, 1.1.1.35
   (S)-3-Hydroxy-2-methylbutyryl-CoA + NAD+ <-> 2-Methyl-3-acetoacetyl-CoA + H+ + NADH  (cytosol)
   Genes: k141_115_433

3. 2-Methylacetyl-CoA thiolase, EC 2.3.1.16, 2.3.1.9
   2-Methyl-3-acetoacetyl-CoA + CoA -> Acetyl-CoA + Propanoyl-CoA  (cytosol)

4. Methylcrotonoyl-CoA carboxylase, EC 6.4.1.4
   3-Methylbut-2-enoyl-CoA + ATP + Bicarbonate -> 3-Methylglutaconyl-CoA + ADP + H+ + Phosphate  (cytosol)
   Genes: (k141_105_53 and k141_108_6) or (k141_108_6 and k141_47_104)

5. Methylglutaconyl-CoA hydratase, EC 4.2.1.18
   3-Methylglutaconyl-CoA + H2O <-> Hydroxymethylglutaryl CoA  (cytosol)

6. 2-oxoisovalerate dehydrogenase (acylating; 4-methyl-2-oxopentaoate), EC 1.2.1.25
   4-Methyl-2-oxopentanoate + CoA + NAD+ <-> CO2 + Isovaleryl-CoA + NADH  (cytosol)
   Genes: (k141_27_57 and k141_28_31) or (k141_28_31 and k141_28_32) or (k141_28_31 and k141_98_91) or (k141_27_57 and k141_28_31 and k141_28_32) or (k141_28_31 and k141_28_32 and k141_98_91)

7. 2-oxoisovalerate dehydrogenase (acylating; 3-methyl-2-oxobutanoate), EC 1.2.1.25
   3-Methyl-2-oxobutanoate + CoA + NAD+ -> CO2 + Isobutyryl-CoA + NADH  (cytosol)
   Genes: (k141_27_57 and k141_28_31) or (k141_28_31 and k141_28_32) or (k141_28_31 and k141_98_91) or (k141_27_57 and k141_28_31 and k141_28_32) or (k141_28_31 and k141_28_32 and k141_98_91)

8. 2-oxoisovalerate dehydrogenase (acylating; 3-methyl-2-oxopentanoate), EC 1.2.1.25
   (S)-3-Methyl-2-oxopentanoate + CoA + NAD+ -> 2-Methylbutanoyl-CoA + CO2 + NADH  (cytosol)
   Genes: (k141_27_57 and k141_28_31) or (k141_28_31 and k141_28_32) or (k141_28_31 and k141_98_91) or (k141_27_57 and k141_28_31 and k141_28_32) or (k141_28_31 and k141_28_32 and k141_98_91)